Metabolic pathways - Dipodomys ordii (Ord's kangaroo rat) (part 7 of 14)
KEGG pathway dord01100
Organism: Dipodomys ordii (Ord's kangaroo rat) (Eukaryotes > Animals > Mammals > Rodents)
The steps and any description are KEGG's general ones. This genome's genes are matched to them by orthology.

Further reactions
  2-Oxoglutarate <=> L-Glutamate. L-Glutamate + NADP+ + H2O <=> 2-Oxoglutarate + Ammonia + NADPH + H+ (R00248, EC 1.4.1.3). Catalysed by glutamate dehydrogenase (NAD(P)+): 105987442, 106001615.
  D-Erythrose 4-phosphate + Glycerone phosphate <=> Sedoheptulose 1,7-bisphosphate. Sedoheptulose 1,7-bisphosphate <=> Glycerone phosphate + D-Erythrose 4-phosphate (R01829, EC 4.1.2.13). Catalysed by fructose-bisphosphate aldolase, class I: Aldoa, Aldoc, Aldob.
  3-Methyl-2-oxobutanoic acid <=> L-Valine. L-Valine + 2-Oxoglutarate <=> 3-Methyl-2-oxobutanoic acid + L-Glutamate (R01214, EC 2.6.1.42). Catalysed by branched-chain amino acid aminotransferase: Bcat1, Bcat2.
  (S)-3-Methyl-2-oxopentanoic acid <=> L-Isoleucine. L-Isoleucine + 2-Oxoglutarate <=> (S)-3-Methyl-2-oxopentanoic acid + L-Glutamate (R02199, EC 2.6.1.42). Catalysed by branched-chain amino acid aminotransferase: Bcat1, Bcat2.
  D-Glycerate <=> 2-Phospho-D-glycerate. D-Glycerate + ATP <=> 2-Phospho-D-glycerate + ADP (R08572, EC 2.7.1.165). Catalysed by glycerate 2-kinase: Glyctk (105994571).
  L-Glutamate <=> L-Glutamyl-tRNA(Glu). tRNA(Glu) + L-Glutamate + ATP <=> L-Glutamyl-tRNA(Glu) + Diphosphate + AMP (R05578, EC 6.1.1.17). Catalysed by glutamyl-tRNA synthetase: Ears2 (105981996); bifunctional glutamyl/prolyl-tRNA synthetase: Eprs1 (105984705).
  Malonyl-[acp] methyl ester <=> 3-Ketoglutaryl-[acp] methyl ester. Malonyl-[acp] methyl ester + Malonyl-[acyl-carrier protein] <=> 3-Ketoglutaryl-[acp] methyl ester + CO2 + Acyl-carrier protein (R10115, EC 2.3.1.179). Catalysed by 3-oxoacyl-[acyl-carrier-protein] synthase II: Oxsm.
  Glutaryl-[acp] methyl ester <=> 3-Ketopimeloyl-[acp] methyl ester. Glutaryl-[acp] methyl ester + Malonyl-[acyl-carrier protein] <=> 3-Ketopimeloyl-[acp] methyl ester + CO2 + Acyl-carrier protein (R10119, EC 2.3.1.179). Catalysed by 3-oxoacyl-[acyl-carrier-protein] synthase II: Oxsm.
  Dodecanoyl-[acyl-carrier protein] <=> Dodecanoic acid. Dodecanoyl-[acyl-carrier protein] + H2O <=> Acyl-carrier protein + Dodecanoic acid (R04014, EC 3.1.2.21). Catalysed by medium-chain acyl-[acyl-carrier-protein] hydrolase: Olah (105984432).
  Uridine <=> alpha-D-Ribose 1-phosphate. Uridine + Orthophosphate <=> Uracil + alpha-D-Ribose 1-phosphate (R01876, EC 2.4.2.3). Catalysed by uridine phosphorylase: Upp2 (105996493).
  Riboflavin <=> FMN. ATP + Riboflavin <=> ADP + FMN (R00549, EC 2.7.1.26). Catalysed by riboflavin kinase: Rfk (105987192).
  FMN <=> FAD. ATP + FMN <=> Diphosphate + FAD (R00161, EC 2.7.7.2). Catalysed by FAD synthetase: Flad1 (105984989).
  5-Methoxy-2-methyl-3-(all-trans-polyprenyl)benzene-1,4-diol <=> 3-Demethylubiquinol. 5-Methoxy-2-methyl-3-(all-trans-polyprenyl)benzene-1,4-diol + Reduced acceptor + Oxygen <=> 3-Demethylubiquinol + Acceptor + H2O (R12067, EC 1.14.99.60). Catalysed by 3-demethoxyubiquinol 3-hydroxylase: Coq7.
  L-Cystathionine <=> L-Homocysteine. L-Cystathionine + H2O <=> L-Homocysteine + Ammonia + Pyruvate (R01286, EC 4.4.1.13). Catalysed by kynurenine---oxoglutarate transaminase / cysteine-S-conjugate beta-lyase / glutamine---phenylpyruvate transaminase: Kyat1 (105989419), Kyat3 (105991964).
  L-Homocysteine <=> L-Methionine. 5-Methyltetrahydrofolate + L-Homocysteine <=> Tetrahydrofolate + L-Methionine (R00946, EC 2.1.1.13). Catalysed by 5-methyltetrahydrofolate--homocysteine methyltransferase: Mtr (105980516).
  Cob(II)yrinate a,c diamide <=> Adenosyl cobyrinate a,c diamide. 2 ATP + 2 Cob(II)yrinate a,c diamide + [Reduced NADPH---hemoprotein reductase] <=> 2 Triphosphate + 2 Adenosyl cobyrinate a,c diamide + [Oxidized NADPH---hemoprotein reductase] (R12184, EC 2.5.1.17). Catalysed by cob(I)alamin adenosyltransferase: Mmab (105984288).
  5-Carboxy-2-pentenoyl-CoA <=> (3S)-3-Hydroxyadipyl-CoA. 5-Carboxy-2-pentenoyl-CoA + H2O <=> (3S)-3-Hydroxyadipyl-CoA (R06942, EC 4.2.1.17). Catalysed by enoyl-CoA hydratase: Echs1; enoyl-CoA hydratase / 3-hydroxyacyl-CoA dehydrogenase / 3,2-trans-enoyl-CoA isomerase: 105999704, 105999705; enoyl-CoA hydratase / long-chain 3-hydroxyacyl-CoA dehydrogenase: Hadha.
  (3S)-3-Hydroxyadipyl-CoA <=> 3-Oxoadipyl-CoA. (3S)-3-Hydroxyadipyl-CoA + NAD+ <=> 3-Oxoadipyl-CoA + NADH + H+ (R06941, EC 1.1.1.35). Catalysed by 3-hydroxyacyl-CoA dehydrogenase: Hadh; enoyl-CoA hydratase / 3-hydroxyacyl-CoA dehydrogenase / 3,2-trans-enoyl-CoA isomerase: 105999704, 105999705.
  D-Fructose 6-phosphate <=> D-Mannose 6-phosphate. D-Mannose 6-phosphate <=> D-Fructose 6-phosphate (R00772, EC 5.3.1.8). Catalysed by mannose-6-phosphate isomerase: Mpi (105982390).
  Oxaloacetate <=> L-Aspartate. L-Aspartate + 2-Oxoglutarate <=> Oxaloacetate + L-Glutamate (R00355, EC 2.6.1.1). Catalysed by aspartate aminotransferase, cytoplasmic: Got1, Got1l1; aspartate aminotransferase, mitochondrial: Got2.
  Pyruvate <=> L-Alanine. L-Alanine + 2-Oxoglutarate <=> Pyruvate + L-Glutamate (R00258, EC 2.6.1.2). Catalysed by alanine transaminase: Gpt (105999018), Gpt2 (106000854).
  L-Glutamate <=> N-Acetyl-L-glutamate. Acetyl-CoA + L-Glutamate <=> CoA + N-Acetyl-L-glutamate (R00259, EC 2.3.1.1). Catalysed by N-acetylglutamate synthase: Nags (105997507).
  7,8-Dihydroneopterin 3'-triphosphate <=> 6-Carboxy-5,6,7,8-tetrahydropterin. 7,8-Dihydroneopterin 3'-triphosphate + H2O <=> 6-Carboxy-5,6,7,8-tetrahydropterin + Acetaldehyde + Triphosphate (R09959, EC 4.1.2.50). Catalysed by 6-pyruvoyltetrahydropterin/6-carboxytetrahydropterin synthase: Pts.
  Acetate <=> Acetyl-CoA. ATP + Acetate + CoA <=> AMP + Diphosphate + Acetyl-CoA (R00235, EC 6.2.1.1). Catalysed by acetyl-CoA synthetase: Acss2 (105981732), Acss1 (105993698).
  2-Oxo-3-hydroxy-4-phosphobutanoate <=> O-Phospho-4-hydroxy-L-threonine. O-Phospho-4-hydroxy-L-threonine + 2-Oxoglutarate <=> 2-Oxo-3-hydroxy-4-phosphobutanoate + L-Glutamate (R05085, EC 2.6.1.52). Catalysed by phosphoserine aminotransferase: Psat1.
  Pyridoxine phosphate <=> Pyridoxal phosphate. Pyridoxine phosphate + Oxygen <=> Hydrogen peroxide + Pyridoxal phosphate (R00278, EC 1.4.3.5). Catalysed by pyridoxamine 5'-phosphate oxidase: Pnpo (106003125).
  Thiamin monophosphate <=> Thiamine. Thiamin monophosphate + H2O <=> Thiamine + Orthophosphate (R02135, EC 3.1.3.1, 3.1.3.2). Catalysed by alkaline phosphatase: 105989421, 105989590, 105989668, Alpl; low molecular weight phosphotyrosine protein phosphatase: 105996622, Acp1 (106001126).
  Thiamine <=> Thiamin diphosphate. ATP + Thiamine <=> AMP + Thiamin diphosphate (R00619, EC 2.7.6.2). Catalysed by thiamine pyrophosphokinase: Tpk1 (105989602).
  L-Tryptophan <=> Tryptamine. L-Tryptophan <=> Tryptamine + CO2 (R00685, EC 4.1.1.105, 4.1.1.28). Catalysed by aromatic-L-amino-acid/L-tryptophan decarboxylase: Ddc.
  2-trans,6-trans-Farnesal <=> Farnesoic acid. 2-trans,6-trans-Farnesal + NAD+ + H2O <=> Farnesoic acid + NADH + H+ (R08146, EC 1.2.1.3). Catalysed by aldehyde dehydrogenase (NAD+): Aldh3a2, Aldh2.
  L-Threonine <=> 2-Oxobutanoate. L-Threonine <=> 2-Oxobutanoate + Ammonia (R00996, EC 4.3.1.19). Catalysed by L-serine/L-threonine ammonia-lyase: Sds (105984252).
  L-Cystathionine <=> L-Cysteine. L-Cystathionine + H2O <=> L-Cysteine + Ammonia + 2-Oxobutanoate (R01001, EC 4.4.1.1). Catalysed by cystathionine gamma-lyase: Cth (105988886).
  L-Tyrosine <=> Tyramine. L-Tyrosine <=> Tyramine + CO2 (R00736, EC 4.1.1.28). Catalysed by aromatic-L-amino-acid/L-tryptophan decarboxylase: Ddc.
  Ammonia <=> L-Glutamine. ATP + L-Glutamate + Ammonia <=> ADP + Orthophosphate + L-Glutamine (R00253, EC 6.3.1.2). Catalysed by glutamine synthetase: Glul (105985244).
  (2R)-3-Sulfolactate <=> 3-Sulfopyruvate. (2R)-3-Sulfolactate + NAD+ <=> 3-Sulfopyruvate + NADH + H+ (R07136, EC 1.1.1.37). Catalysed by malate dehydrogenase: Mdh1; malate dehydrogenase: Mdh2.
  N-Acetylornithine <=> L-Ornithine. N-Acetylornithine + H2O <=> Acetate + L-Ornithine (R00669, EC 3.5.1.14). Catalysed by aminoacylase: Acy1 (105994617).
  L-Aspartate <=> beta-Alanine. L-Aspartate <=> beta-Alanine + CO2 (R00489, EC 4.1.1.11, 4.1.1.15). Catalysed by glutamate decarboxylase: Gad2, Gad1; sulfinoalanine decarboxylase / aspartate 1-decarboxylase: Gadl1 (105994839), Csad (105997931).
  Acetoacetate <=> (R)-3-Hydroxybutanoate. (R)-3-Hydroxybutanoate + NAD+ <=> Acetoacetate + NADH + H+ (R01361, EC 1.1.1.30). Catalysed by 3-hydroxybutyrate dehydrogenase: Bdh1 (105987992).
  Sarcosine <=> Glycine. Sarcosine + H2O + Oxygen <=> Glycine + Formaldehyde + Hydrogen peroxide (R00610, EC 1.5.3.1). Catalysed by sarcosine oxidase / L-pipecolate oxidase: Pipox (105985865).
  L-Serine <=> Pyruvate. L-Serine <=> Pyruvate + Ammonia (R00220, EC 4.3.1.17, 4.3.1.19). Catalysed by L-serine/L-threonine ammonia-lyase: Sds.
  Spermine <=> 3-Aminopropanal. Spermine + Oxygen + H2O <=> Spermidine + 3-Aminopropanal + Hydrogen peroxide (R09076, EC 1.5.3.16). Catalysed by spermine oxidase: Smox (105981427).
  3-Aminopropanal <=> beta-Alanine. 3-Aminopropanal + NAD+ + H2O <=> beta-Alanine + NADH + H+ (R00904, EC 1.2.1.3, 1.2.1.5). Catalysed by aldehyde dehydrogenase (NAD+): Aldh3a2, Aldh2; aldehyde dehydrogenase (NAD(P)+): Aldh3a1 (105985739), Aldh3b2 (105989071), Aldh3b1 (105989163); aldehyde dehydrogenase family 9 member A1: Aldh9a1; aldehyde dehydrogenase family 7 member A1: Aldh7a1.
  Caffeine <=> 1,7-Dimethylxanthine. Caffeine + NADPH + Oxygen + H+ <=> 1,7-Dimethylxanthine + NADP+ + Formaldehyde + H2O (R07939, EC 1.14.14.1). Catalysed by cytochrome P450 family 1 subfamily A2: 105982353, 105982354, 105982355.
  dTDP-glucose <=> dTDP-4-oxo-6-deoxy-D-glucose. dTDP-glucose <=> dTDP-4-oxo-6-deoxy-D-glucose + H2O (R06513, EC 4.2.1.46). Catalysed by dTDP-glucose 4,6-dehydratase: Tgds (105990526).
  N-Acetyl-alpha-D-galactosamine 1-phosphate <=> UDP-N-acetyl-D-galactosamine. UTP + N-Acetyl-alpha-D-galactosamine 1-phosphate <=> Diphosphate + UDP-N-acetyl-D-galactosamine (R10183, EC 2.7.7.83). Catalysed by UDP-N-acetylglucosamine/UDP-N-acetylgalactosamine diphosphorylase: Uap1, Uap1l1.
  Glycerone <=> Glycerone phosphate. ATP + Glycerone <=> ADP + Glycerone phosphate (R01011, EC 2.7.1.29). Catalysed by triose/dihydroxyacetone kinase / FAD-AMP lyase (cyclizing): Tkfc (105995529).
  L-Arginine <=> Agmatine. L-Arginine <=> Agmatine + CO2 (R00566, EC 4.1.1.19). Catalysed by arginine decarboxylase: Azin2 (105988797).
  (S)-Malate <=> Pyruvate + CO2. (S)-Malate + NADP+ <=> Pyruvate + CO2 + NADPH + H+ (R00216, EC 1.1.1.40). Catalysed by malate dehydrogenase (oxaloacetate-decarboxylating)(NADP+): Me3 (105983953), Me1 (105997741), 105997742.
  Sulfate <=> Adenylyl sulfate. ATP + Sulfate <=> Diphosphate + Adenylyl sulfate (R00529, EC 2.7.7.4). Catalysed by 3'-phosphoadenosine 5'-phosphosulfate synthase: Papss2 (105986358), Papss1 (105991221).
  Adenylyl sulfate <=> 3'-Phosphoadenylyl sulfate. ATP + Adenylyl sulfate <=> ADP + 3'-Phosphoadenylyl sulfate (R00509, EC 2.7.1.25). Catalysed by 3'-phosphoadenosine 5'-phosphosulfate synthase: Papss2, Papss1.
  2,5-Dioxopentanoate <=> 2-Oxoglutarate. 2,5-Dioxopentanoate + NADP+ + H2O <=> 2-Oxoglutarate + NADPH + H+ (R00264, EC 1.2.1.3). Catalysed by aldehyde dehydrogenase (NAD+): Aldh3a2, Aldh2.
  Phenylpyruvate <=> L-Phenylalanine. L-Phenylalanine + 2-Oxoglutarate <=> Phenylpyruvate + L-Glutamate (R00694, EC 2.6.1.1, 2.6.1.5). Catalysed by tyrosine aminotransferase: Tat; aspartate aminotransferase, cytoplasmic: Got1, Got1l1; aspartate aminotransferase, mitochondrial: Got2.
  alpha-D-Glucose 6-phosphate <=> D-Glucose 1-phosphate. D-Glucose 1-phosphate <=> alpha-D-Glucose 6-phosphate (R00959, EC 5.4.2.2). Catalysed by phosphoglucomutase: Pgm1; phosphoglucomutase / phosphopentomutase: Pgm2 (105980162).
  L-Glutamate 5-semialdehyde <=> L-Glutamate. L-Glutamate 5-semialdehyde + NADP+ + H2O <=> L-Glutamate + NADPH + H+ (R13148, EC 1.2.1.88). Catalysed by 1-pyrroline-5-carboxylate dehydrogenase: Aldh4a1 (105999467).
  D-Mannose 6-phosphate <=> 3-Deoxy-D-glycero-D-galacto-non-2-ulopyranosonate 9-phosphate. Phosphoenolpyruvate + D-Mannose 6-phosphate + H2O <=> 3-Deoxy-D-glycero-D-galacto-non-2-ulopyranosonate 9-phosphate + Orthophosphate (R11439, EC 2.5.1.132). Catalysed by sialic acid synthase: Nans.
  3-Deoxy-D-glycero-D-galacto-non-2-ulopyranosonate <=> CMP-3-deoxy-D-glycero-D-galacto-non-2-ulopyranosonate. CTP + 3-Deoxy-D-glycero-D-galacto-non-2-ulopyranosonate <=> Diphosphate + CMP-3-deoxy-D-glycero-D-galacto-non-2-ulopyranosonate (R11441, EC 2.7.7.92). Catalysed by N-acylneuraminate/3-deoxy-D-glycero-D-galacto-nononate cytidylyltransferase: Cmas.
  UDP-glucuronate <=> UDP-D-xylose. UDP-glucuronate <=> UDP-D-xylose + CO2 (R01384, EC 4.1.1.35). Catalysed by UDP-glucuronate decarboxylase: Uxs1 (105999637).
  myo-Inositol <=> D-Glucuronate. myo-Inositol + Oxygen <=> D-Glucuronate + H2O (R01184, EC 1.13.99.1). Catalysed by inositol oxygenase: Miox (105992761).
  N-Acetyl-D-glucosamine <=> N-Acetyl-D-glucosamine 6-phosphate. ATP + N-Acetyl-D-glucosamine <=> ADP + N-Acetyl-D-glucosamine 6-phosphate (R01201, EC 2.7.1.59). Catalysed by N-acetylglucosamine kinase: Nagk (105990218).
  L-Ornithine <=> Putrescine. L-Ornithine <=> Putrescine + CO2 (R00670, EC 4.1.1.17). Catalysed by ornithine decarboxylase: Odc1 (105983763), 105988770.
  Lc3Cer <=> Paragloboside. UDP-D-galactose + Lc3Cer <=> UDP + Paragloboside (R05977, EC 2.4.1.275, 2.4.1.-). Catalysed by beta-1,4-galactosyltransferase 1: B4galt1; beta-1,4-galactosyltransferase 2: 105986045, B4galt2; beta-1,4-galactosyltransferase 3: B4galt3; beta-1,4-galactosyltransferase 4: B4galt4 (105987926).
  Hexadecanoic acid <=> Palmitoyl-CoA. ATP + Hexadecanoic acid + CoA <=> AMP + Palmitoyl-CoA + Diphosphate (R01280, EC 6.2.1.3). Catalysed by long-chain-fatty-acid---CoA ligase: Acsl3 (105981528), Acsl5 (105986610), Acsl4 (105992807), Acsl1 (105992848), Acsl6 (105998938); long-chain-fatty-acid---CoA ligase: Acsbg1 (105982377), Acsbg2 (105990303), 105990304.
  Ubiquinone + NADH + H+ => Ubiquinol + NAD+. Ubiquinone + NADH + H+ + 4 H+ <=> Ubiquinol + NAD+ + 4 H+ (R11945, EC 7.1.1.2). Catalysed by NADH dehydrogenase (ubiquinone) Fe-S protein 1: Ndufs1 (105980424); NADH dehydrogenase (ubiquinone) Fe-S protein 2: Ndufs2 (105996536); NADH dehydrogenase (ubiquinone) Fe-S protein 3: Ndufs3 (105996018), 106002430; NADH dehydrogenase (ubiquinone) Fe-S protein 7: Ndufs7 (105990499); NADH dehydrogenase (ubiquinone) Fe-S protein 8: Ndufs8 (105989165); NADH dehydrogenase (ubiquinone) flavoprotein 1: Ndufv1 (105989244); NADH dehydrogenase (ubiquinone) flavoprotein 2: 105985350, 105985364, 105999149, Ndufv2 (106001293).
  Ubiquinone + Succinate <=> Ubiquinol + Fumarate (R13223, EC 1.3.5.1). Catalysed by succinate dehydrogenase (ubiquinone) flavoprotein subunit: Sdha; succinate dehydrogenase (ubiquinone) iron-sulfur subunit: Sdhb.
  D-Ribose 5-phosphate <=> 5-Phospho-alpha-D-ribose 1-diphosphate. ATP + D-Ribose 5-phosphate <=> AMP + 5-Phospho-alpha-D-ribose 1-diphosphate (R01049, EC 2.7.6.1). Catalysed by ribose-phosphate pyrophosphokinase: Prps1l1 (105991379), Prps1 (105992816), Prps2 (105997687).
  (Glc)3 (GlcNAc)2 (Man)9 (PP-Dol)1 + Protein asparagine <=> Dolichyl diphosphate + (Glc)3 (GlcNAc)2 (Man)9 (Asn)1. Protein asparagine + G00008 <=> Dolichyl diphosphate + G00009 (R05976, EC 2.4.99.18). Catalysed by dolichyl-diphosphooligosaccharide---protein glycosyltransferase subunit 4: Ost4 (105983739), 105984398; dolichyl-diphosphooligosaccharide---protein glycosyltransferase: Stt3a (105980832), Stt3b (105994859); dolichyl-diphosphooligosaccharide---protein glycosyltransferase subunit 1 (ribophorin I): Rpn1 (105997783); dolichyl-diphosphooligosaccharide---protein glycosyltransferase subunit 2 (ribophorin II): Rpn2 (105981508); dolichyl-diphosphooligosaccharide---protein glycosyltransferase subunit DAD1/OST2: Dad1 (105992474); dolichyl-diphosphooligosaccharide---protein glycosyltransferase subunit DDOST/WBP1: Ddost (105999199).
  ADP + Orthophosphate <=> ATP + H2O. ATP + H2O <=> ADP + Orthophosphate (R00086, EC 3.6.1.15, 3.6.1.5, 3.6.1.-). Catalysed by adenosinetriphosphatase: Entpd2 (105995576); apyrase: Entpd1 (105986747), Entpd8 (105995640), Entpd3 (105996228); nucleoside-triphosphatase: Ntpcr (105984444).
  Malonyl-[acyl-carrier protein] + Hexadecanoyl-[acp] <=> 3-Oxostearoyl-[acp]. Hexadecanoyl-[acp] + Malonyl-[acyl-carrier protein] <=> 3-Oxostearoyl-[acp] + Acyl-carrier protein + CO2 (R07762, EC 2.3.1.179, 2.3.1.199). Catalysed by 3-oxoacyl-[acyl-carrier-protein] synthase II: Oxsm; elongation of very long chain fatty acids protein 6: Elovl6 (105991137).
  Octanoyl-[acp] <=> Octanoic acid. Octanoyl-[acp] + H2O <=> Acyl-carrier protein + Octanoic acid (R08157, EC 3.1.2.21). Catalysed by medium-chain acyl-[acyl-carrier-protein] hydrolase: Olah.
  Decanoyl-[acp] <=> Decanoic acid. Decanoyl-[acp] + H2O <=> Acyl-carrier protein + Decanoic acid (R08158, EC 3.1.2.21). Catalysed by medium-chain acyl-[acyl-carrier-protein] hydrolase: Olah.
  Tetradecanoyl-[acp] <=> Tetradecanoic acid. Tetradecanoyl-[acp] + H2O <=> Acyl-carrier protein + Tetradecanoic acid (R08159, EC 3.1.2.14). Catalysed by fatty acid synthase, animal type: Fasn.
  Hexadecanoyl-[acp] <=> Hexadecanoic acid. Hexadecanoyl-[acp] + H2O <=> Acyl-carrier protein + Hexadecanoic acid (R01706, EC 2.3.1.85). Catalysed by fatty acid synthase, animal type: Fasn.
  Hexadecanoic acid <=> Palmitoyl-CoA. Palmitoyl-CoA + H2O <=> CoA + Hexadecanoic acid (R01274, EC 3.1.2.2, 3.1.2.22). Catalysed by acyl-coenzyme A thioesterase 1/2/4: 105982720, 105982888, 105985108, 105985118; palmitoyl-protein thioesterase: Ppt1 (105986030), Ppt2 (105999867); acyl-coenzyme A thioesterase 7: Acot7 (106000306).
  Palmitoyl-CoA + Retinol <=> CoA + Retinyl palmitate (R02367, EC 2.3.1.76). Catalysed by diacylglycerol O-acyltransferase 1: Dgat1; diacylglycerol O-acyltransferase 2-like protein 4: Awat2 (105997251).
  Retinol <=> Retinal. Retinol + NAD+ <=> Retinal + NADH + H+ (R02124, EC 1.1.1.1, 1.1.1.105). Catalysed by S-(hydroxymethyl)glutathione dehydrogenase / alcohol dehydrogenase: Adh5 (105995867); retinol dehydrogenase / 3alpha-hydroxysteroid dehydrogenase: Dhrs9; retinol dehydrogenase 16: Rdh16 (105988466); 17beta-estradiol 17-dehydrogenase / all-trans-retinol dehydrogenase (NAD+) / 3alpha(17beta)-hydroxysteroid dehydrogenase (NAD+): Hsd17b6; alcohol dehydrogenase 1/7: Adh1c (105991169), Adh7 (105991185); alcohol dehydrogenase 4: Adh4 (105995866), 105995868; all-trans-retinol dehydrogenase (NAD+): Sdr16c5 (105980444); dehydrogenase/reductase SDR family member 7C: Dhrs7c (105983412).
  Retinal <=> beta-Carotene. beta-Carotene + Oxygen <=> 2 Retinal (R00032, EC 1.13.11.63). Catalysed by beta-carotene 15,15'-dioxygenase: Bco1 (105983036).
  Retinal <=> Retinoate. Retinal + NAD+ + H2O <=> Retinoate + NADH + H+ (R02123, EC 1.2.1.36). Catalysed by retinal dehydrogenase: Aldh1a2 (105981188), Aldh1a3 (105982529), Aldh1a1 (105987255).
  Retinoate <=> all-trans-4-Hydroxyretinoic acid. Retinoate + [Reduced NADPH---hemoprotein reductase] + Oxygen <=> all-trans-4-Hydroxyretinoic acid + [Oxidized NADPH---hemoprotein reductase] + H2O (R08392, EC 1.14.14.1, 1.14.14.-). Catalysed by cytochrome P450 family 1 subfamily A1: 105982352; cytochrome P450 family 1 subfamily A2: 105982353, 105982354, 105982355; cytochrome P450 family 2 subfamily A: 106000881, 106000893, 106001828; cytochrome P450 family 2 subfamily B: 106000902, 106002870; cytochrome P450 family 2 subfamily C: 105999354, 105999358, 105999359, 105999360, 105999362, 105999363, 105999364, 105999365, 105999366, 106001658, 106001659, 106001669; cytochrome P450 family 2 subfamily S1: 106000882; cytochrome P450 family 2 subfamily W1: 105990940; cytochrome P450 family 3 subfamily A: 105990893, 105990894, 105990905, 105997303, 106001866; cytochrome P450 family 26 subfamily A: 105999373; cytochrome P450 family 26 subfamily B: 106000501; cytochrome P450 family 26 subfamily C: 105999375; cytochrome P450 family 2 subfamily C9: 106001520.
  Retinal <=> Retinoate. Retinal + Oxygen + H2O <=> Retinoate + Hydrogen peroxide (R02125, EC 1.2.3.1). Catalysed by aldehyde oxidase: Aox1 (105981417), 105983958, 105984047, 105997286.
  Links Retinol and Retinyl ester. Acyl-CoA + Retinol <=> CoA + Retinyl ester (R02366, EC 2.3.1.76). Catalysed by diacylglycerol O-acyltransferase 1: Dgat1; diacylglycerol O-acyltransferase 2-like protein 4: Awat2.
  Links Retinyl ester and 11-cis-Retinol. Retinyl ester + H2O <=> 11-cis-Retinol + Fatty acid (R08388, EC 3.1.1.64). Catalysed by retinoid isomerohydrolase / lutein isomerase: Rpe65 (105988821).
  11-cis-Retinol <=> 11-cis-Retinyl palmitate. Palmitoyl-CoA + 11-cis-Retinol <=> CoA + 11-cis-Retinyl palmitate (R08381, EC 2.3.1.76). Catalysed by diacylglycerol O-acyltransferase 1: Dgat1.
  11-cis-Retinol <=> 11-cis-Retinyl palmitate. Palmitoylphosphatidylcholine + 11-cis-Retinol <=> 11-cis-Retinyl palmitate + 2-Acyl-sn-glycero-3-phosphocholine (R08389, EC 2.3.1.135). Catalysed by phosphatidylcholine-retinol O-acyltransferase: Lrat (105995864).
  Retinol <=> Retinal. Retinol + NADP+ <=> Retinal + NADPH + H+ (R08379, EC 1.1.1.300, 1.1.1.-). Catalysed by short-chain dehydrogenase/reductase 3: Dhrs3 (105999947); dehydrogenase/reductase SDR family member 4: 105992463; retinol dehydrogenase 8: Rdh8 (105999043); retinol dehydrogenase 10: Rdh10 (105994801); retinol dehydrogenase 11: Rdh11 (105986545); retinol dehydrogenase 12: Rdh12 (105984031); retinol dehydrogenase 13: Rdh13 (105999543).
  Links Retinol and Retinyl ester. Phosphatidylcholine + Retinol <=> 2-Acyl-sn-glycero-3-phosphocholine + Retinyl ester (R08387, EC 2.3.1.135). Catalysed by phosphatidylcholine-retinol O-acyltransferase: Lrat.
  CoA <=> Acyl-carrier protein. CoA + Apo-[acyl-carrier protein] <=> Adenosine 3',5'-bisphosphate + Acyl-carrier protein (R01625, EC 2.7.8.-). Catalysed by 4'-phosphopantetheinyl transferase: Aasdhppt (105980867).
  Pantetheine 4'-phosphate <=> Dephospho-CoA. Dephospho-CoA + H2O <=> Pantetheine 4'-phosphate + AMP (R03036, EC 3.6.1.9). Catalysed by ectonucleotide pyrophosphatase/phosphodiesterase family member 1/3: Enpp3 (105993494), Enpp1 (105993508).
  Acetyl-CoA <=> Malonyl-CoA. Malonyl-CoA <=> Acetyl-CoA + CO2 (R00233, EC 4.1.1.9). Catalysed by malonyl-CoA decarboxylase: Mlycd (105983131).
  Malonyl-CoA <=> Very-long-chain 3-oxoacyl-CoA. Very-long-chain acyl-CoA + Malonyl-CoA <=> Very-long-chain 3-oxoacyl-CoA + CO2 + CoA (R10825, EC 2.3.1.199). Catalysed by elongation of very long chain fatty acids protein 6: Elovl6; elongation of very long chain fatty acids protein 2: Elovl2 (105985948); elongation of very long chain fatty acids protein 5: Elovl5 (105987817); elongation of very long chain fatty acids protein 1: Elovl1 (105986201); elongation of very long chain fatty acids protein 3: Elovl3 (105986595); elongation of very long chain fatty acids protein 4: Elovl4 (105997737); elongation of very long chain fatty acids protein 7: Elovl7 (105992395).
  Acetoacetyl-CoA <=> Acetoacetate. Succinyl-CoA + Acetoacetate <=> Succinate + Acetoacetyl-CoA (R00410, EC 2.8.3.5). Catalysed by 3-oxoacid CoA-transferase: Oxct2 (105986013), Oxct1 (105987366).
  Acetoacetyl-CoA <=> Acetoacetate. ATP + Acetoacetate + CoA <=> AMP + Diphosphate + Acetoacetyl-CoA (R01357, EC 6.2.1.16). Catalysed by acetoacetyl-CoA synthetase: Aacs (105990603).
  Cholesterol <=> Cholesterol sulfate. Cholesterol + Sulfate <=> Cholesterol sulfate + H2O (R08941, EC 3.1.6.2). Catalysed by steryl-sulfatase: 106000189.
  Cholesterol <=> Cholesterol sulfate. Cholesterol + 3'-Phosphoadenylyl sulfate <=> Cholesterol sulfate + Adenosine 3',5'-bisphosphate (R08977, EC 2.8.2.2). Catalysed by alcohol sulfotransferase: Sult2b1 (105994134).
  3alpha,7alpha-Dihydroxy-5beta-cholestane <=> 3alpha,7alpha,12alpha-Trihydroxy-5beta-cholestane. 3alpha,7alpha-Dihydroxy-5beta-cholestane + [Reduced NADPH---hemoprotein reductase] + Oxygen <=> 3alpha,7alpha,12alpha-Trihydroxy-5beta-cholestane + [Oxidized NADPH---hemoprotein reductase] + H2O (R07204, EC 1.14.14.139). Catalysed by sterol 12-alpha-hydroxylase: 105996287.
  Chenodeoxycholoyl-CoA <=> Chenodeoxycholate. Chenodeoxycholoyl-CoA + AMP + Diphosphate <=> Chenodeoxycholate + CoA + ATP (R08743, EC 6.2.1.7). Catalysed by solute carrier family 27 (fatty acid transporter), member 5: Slc27a5.
  Episterol <=> 5,7,24(28)-Ergostatrienol. Episterol + 2 Ferrocytochrome b5 + Oxygen + 2 H+ <=> 5,7,24(28)-Ergostatrienol + 2 Ferricytochrome b5 + 2 H2O (R07505). Catalysed by Delta7-sterol 5-desaturase: Sc5d.
  24-Methylenecholesterol <=> 24-epi-Campesterol. 24-Methylenecholesterol + NADPH + H+ <=> 24-epi-Campesterol + NADP+ (R11096, EC 1.3.1.-). Catalysed by Delta24-sterol reductase: Dhcr24.
  beta-Alanine <=> beta-Alanyl-L-lysine. ATP + L-Lysine + beta-Alanine <=> ADP + Orthophosphate + beta-Alanyl-L-lysine (R00910, EC 6.3.2.11). Catalysed by carnosine synthase: Carns1 (105989174).
  beta-Alanine <=> Carnosine. ATP + L-Histidine + beta-Alanine <=> ADP + Orthophosphate + Carnosine (R01164, EC 6.3.2.11). Catalysed by carnosine synthase: Carns1.
  Carnosine <=> beta-Alanyl-N(pi)-methyl-L-histidine. S-Adenosyl-L-methionine + Carnosine <=> S-Adenosyl-L-homocysteine + beta-Alanyl-N(pi)-methyl-L-histidine (R02144, EC 2.1.1.22). Catalysed by carnosine N-methyltransferase: Carnmt1 (105987195).
  beta-Alanine <=> Carnosine. Carnosine + H2O <=> beta-Alanine + L-Histidine (R01166, EC 3.4.13.18, 3.4.13.20). Catalysed by beta-Ala-His dipeptidase: Cndp1 (105993016); cytosolic nonspecific dipeptidase: Cndp2 (105993010).
  beta-Alanine + N(pi)-Methyl-L-histidine <=> beta-Alanyl-N(pi)-methyl-L-histidine. ATP + N(pi)-Methyl-L-histidine + beta-Alanine <=> ADP + Orthophosphate + beta-Alanyl-N(pi)-methyl-L-histidine (R03286, EC 6.3.2.11). Catalysed by carnosine synthase: Carns1.
  beta-Alanine + N(pi)-Methyl-L-histidine <=> beta-Alanyl-N(pi)-methyl-L-histidine. beta-Alanyl-N(pi)-methyl-L-histidine + H2O <=> beta-Alanine + N(pi)-Methyl-L-histidine (R03288, EC 3.4.13.20). Catalysed by beta-Ala-His dipeptidase: Cndp1.
  3-Oxopropanoate <=> beta-Alanine. beta-Alanine + 2-Oxoglutarate <=> 3-Oxopropanoate + L-Glutamate (R00908, EC 2.6.1.19). Catalysed by 4-aminobutyrate aminotransferase / (S)-3-amino-2-methylpropionate transaminase: Abat.
  Propanoyl-CoA <=> (S)-Methylmalonyl-CoA. (S)-Methylmalonyl-CoA <=> Propanoyl-CoA + CO2 (R00923, EC 4.1.1.-). Catalysed by ethylmalonyl-CoA/methylmalonyl-CoA decarboxylase: Echdc1 (105993597).
  Methylmalonate <=> (R)-Methylmalonyl-CoA. Methylmalonate + CoA + ATP <=> (R)-Methylmalonyl-CoA + AMP + Diphosphate (R03383, EC 6.2.1.-). Catalysed by malonyl-CoA/methylmalonyl-CoA synthetase: Acsf3 (106000388).
  Propanoyl-CoA <=> 2-Methylacetoacetyl-CoA. Propanoyl-CoA + Acetyl-CoA <=> CoA + 2-Methylacetoacetyl-CoA (R00927, EC 2.3.1.16). Catalysed by acetyl-CoA acyltransferase 2: Acaa2; acetyl-CoA acyltransferase: Hadhb; acetyl-CoA acyltransferase 1: 106002161.
  Propanoyl-CoA <=> Enzyme N6-(S-propyldihydrolipoyl)lysine. Propanoyl-CoA + Enzyme N6-(dihydrolipoyl)lysine <=> CoA + Enzyme N6-(S-propyldihydrolipoyl)lysine (R10998, EC 2.3.1.168). Catalysed by 2-oxoisovalerate dehydrogenase E2 component (dihydrolipoyl transacylase): Dbt.
  2,5-Dichloro-4-oxohex-2-enedioate <=> 2,5-Dichloro-carboxymethylenebut-2-en-4-olide. 2,5-Dichloro-carboxymethylenebut-2-en-4-olide + H2O <=> 2,5-Dichloro-4-oxohex-2-enedioate (R06835, EC 3.1.1.45). Catalysed by carboxymethylenebutenolidase: Cmbl (105983852).
  L-Glutamate <=> L-Glutamine. L-Glutamine + H2O <=> L-Glutamate + Ammonia (R00256, EC 3.5.1.2, 6.3.5.5). Catalysed by glutaminase: Gls2 (105990572), Gls (105994187); carbamoyl-phosphate synthase / aspartate carbamoyltransferase / dihydroorotase: Cad.
  2-Oxoglutaramate <=> 2-Oxoglutarate. 2-Oxoglutaramate + H2O <=> 2-Oxoglutarate + Ammonia (R00269, EC 3.5.1.3). Catalysed by omega-amidase: Nit2 (105991450).
  L-Glutamate <=> (S)-1-Pyrroline-5-carboxylate. (S)-1-Pyrroline-5-carboxylate + NAD+ + 2 H2O <=> L-Glutamate + NADH + H+ (R00707, EC 1.2.1.88). Catalysed by 1-pyrroline-5-carboxylate dehydrogenase: Aldh4a1.
  2-Oxoglutarate <=> L-Glutamate. L-Glutamate + NAD+ + H2O <=> 2-Oxoglutarate + Ammonia + NADH + H+ (R00243, EC 1.4.1.3). Catalysed by glutamate dehydrogenase (NAD(P)+): 105987442, 106001615.
  Glycine + 2-Oxoglutarate <=> Glyoxylate + L-Glutamate. Glycine + H2O + Oxygen <=> Glyoxylate + Ammonia + Hydrogen peroxide (R00366, EC 1.4.3.3). Catalysed by D-amino-acid oxidase: Dao (105984359).
  Glyoxylate <=> Glycolate. Glycolate + NADP+ <=> Glyoxylate + NADPH + H+ (R00465, EC 1.1.1.79). Catalysed by glyoxylate/hydroxypyruvate reductase: Grhpr.
  Glyoxylate <=> (4R)-4-Hydroxy-2-oxoglutarate. (4R)-4-Hydroxy-2-oxoglutarate <=> Pyruvate + Glyoxylate (R00471, EC 4.1.3.16). Catalysed by 4-hydroxy-2-oxoglutarate aldolase: Hoga1 (105986751).
